One subsystem of AAA027D23_SEED_model (celawson87/reverseEcology), a genome-scale metabolic model of an organism or community that the file does not name: 3 reactions and 3 genes.
The model file names no subsystems; reactions are grouped by the subsystem or pathway that their identifiers have in BiGG, VMH, KEGG or MetaCyc, so a group may be only a fragment of its pathway.

- L-Glutamate <-> D-Glutamate in the cytosol_0. L-Glutamate racemase (EC 5.1.1.3), encoded by AAA027D23_CDS_909.
- UDP-N-acetylmuramoyl-L-alanine + D-Glutamate + ATP -> H+ + Phosphate + UDP-N-acetylmuramoyl-L-alanyl-D-glutamate + ADP in the cytosol_0. UDP-N-acetylmuramoyl-L-alanine:D-glutamate ligase(ADP-forming) (EC 6.3.2.9), encoded by AAA027D23_CDS_814.
- UDP-MurNAc + ATP + L-Alanine -> UDP-N-acetylmuramoyl-L-alanine + H+ + Phosphate + ADP in the cytosol_0. UDP-N-acetylmuramate:L-alanine ligase (ADP-forming) (EC 6.3.2.8), encoded by AAA027D23_CDS_811.

Subsystem: D-Glutamine and D-glutamate metabolism